A KEGG organism pathway
Organism: Brucella melitensis ATCC 23457 (Prokaryotes > Bacteria > Alphaproteobacteria > Brucella)
Projected from a reference pathway through KEGG orthologs, so not all of it need apply to this organism.

Reaction sequence 1 (genes listed for only part of it)
1) UDP-N-acetyl-alpha-D-glucosamine => UDP-3-O-(3-hydroxytetradecanoyl)-N-acetylglucosamine. (3R)-3-Hydroxytetradecanoyl-[acyl-carrier protein] + UDP-N-acetyl-alpha-D-glucosamine <=> Acyl-carrier protein + UDP-3-O-(3-hydroxytetradecanoyl)-N-acetylglucosamine (R04567, EC 2.3.1.129). Catalysed by UDP-N-acetylglucosamine acyltransferase: lpxA (BMEA_A1195).
2) UDP-3-O-(3-hydroxytetradecanoyl)-N-acetylglucosamine => UDP-3-O-(3-hydroxytetradecanoyl)-D-glucosamine. UDP-3-O-(3-hydroxytetradecanoyl)-N-acetylglucosamine + H2O <=> UDP-3-O-(3-hydroxytetradecanoyl)-D-glucosamine + Acetate (R04587, EC 3.5.1.108). Catalysed by UDP-3-O-[3-hydroxymyristoyl] N-acetylglucosamine deacetylase: lpxC (BMEA_A1472).
3) UDP-3-O-(3-hydroxytetradecanoyl)-D-glucosamine => UDP-2,3-bis(3-hydroxytetradecanoyl)glucosamine. UDP-3-O-(3-hydroxytetradecanoyl)-D-glucosamine + (3R)-3-Hydroxytetradecanoyl-[acyl-carrier protein] <=> UDP-2,3-bis(3-hydroxytetradecanoyl)glucosamine + Acyl-carrier protein (R04550, EC 2.3.1.191). Catalysed by UDP-3-O-[3-hydroxymyristoyl] glucosamine N-acyltransferase: lpxD (BMEA_A1197).
4) UDP-2,3-bis(3-hydroxytetradecanoyl)glucosamine => Lipid X. UDP-2,3-bis(3-hydroxytetradecanoyl)glucosamine + H2O <=> UMP + Lipid X (R04549, EC 3.6.1.54). Catalysed by UDP-2,3-diacylglucosamine hydrolase: BMEA_A1194.
5) UDP-2,3-bis(3-hydroxytetradecanoyl)glucosamine + Lipid X => Lipid A disaccharide. UDP-2,3-bis(3-hydroxytetradecanoyl)glucosamine + Lipid X <=> UDP + Lipid A disaccharide (R04606, EC 2.4.1.182). Catalysed by lipid-A-disaccharide synthase: lpxB (BMEA_A1193).
6) Lipid A disaccharide => 2,3,2'3'-Tetrakis(3-hydroxytetradecanoyl)-D-glucosaminyl-1,6-beta-D-glucosamine 1,4'-bisphosphate. ATP + Lipid A disaccharide <=> ADP + 2,3,2'3'-Tetrakis(3-hydroxytetradecanoyl)-D-glucosaminyl-1,6-beta-D-glucosamine 1,4'-bisphosphate (R04657, EC 2.7.1.130). Catalysed by tetraacyldisaccharide 4'-kinase: lpxK (BMEA_B0216).
7) 2,3,2'3'-Tetrakis(3-hydroxytetradecanoyl)-D-glucosaminyl-1,6-beta-D-glucosamine 1,4'-bisphosphate => 3-Deoxy-D-manno-octulosonyl-lipid IV(A). 2,3,2'3'-Tetrakis(3-hydroxytetradecanoyl)-D-glucosaminyl-1,6-beta-D-glucosamine 1,4'-bisphosphate + CMP-3-deoxy-D-manno-octulosonate <=> 3-Deoxy-D-manno-octulosonyl-lipid IV(A) + CMP (R04658, EC 2.4.99.12). Catalysed by 3-deoxy-D-manno-octulosonic-acid transferase: BMEA_B0215.
8) 3-Deoxy-D-manno-octulosonyl-lipid IV(A) => KDO2-lipid IVA. 3-Deoxy-D-manno-octulosonyl-lipid IV(A) + CMP-3-deoxy-D-manno-octulosonate <=> KDO2-lipid IVA + CMP (R05074, EC 2.4.99.13). Catalysed by 3-deoxy-D-manno-octulosonic-acid transferase: BMEA_B0215.
9) KDO2-lipid IVA => Lauroyl-KDO2-lipid IV(A). Dodecanoyl-[acyl-carrier protein] + KDO2-lipid IVA <=> Lauroyl-KDO2-lipid IV(A) + Acyl-carrier protein (R05146, EC 2.3.1.241). Catalysed by Kdo2-lipid IVA lauroyltransferase/acyltransferase: BMEA_A0889.
10) Lauroyl-KDO2-lipid IV(A) => KDO2-lipid A. Reaction R05075. No gene is listed for this step.

Further reactions
- 1-Dephospho-KDO2-lipid A => 1-PEtN-KDO2-lipid A. Phosphatidylethanolamine + 1-Dephospho-KDO2-lipid A <=> Diacylglycerol + 1-PEtN-KDO2-lipid A (R12202, EC 2.7.8.43). Catalysed by lipid A ethanolaminephosphotransferase: BMEA_A2005.
- KDO2-lipid A => KDO2-lipid A 1-(2-aminoethyl diphosphate). Phosphatidylethanolamine + KDO2-lipid A <=> Diacylglycerol + KDO2-lipid A 1-(2-aminoethyl diphosphate) (R11555, EC 2.7.8.43). Catalysed by lipid A ethanolaminephosphotransferase: BMEA_A2005.
- KDO2-lipid A 1-(2-aminoethyl diphosphate) => KDO2-lipid A 1,4'-bis(2-aminoethyl diphosphate). Phosphatidylethanolamine + KDO2-lipid A 1-(2-aminoethyl diphosphate) <=> Diacylglycerol + KDO2-lipid A 1,4'-bis(2-aminoethyl diphosphate) (R11557, EC 2.7.8.43). Catalysed by lipid A ethanolaminephosphotransferase: BMEA_A2005.
- Octadecanoyl-[acyl-carrier protein] + H. pylori KDO2-lipid IVA <=> Stearoyl-KDO2-lipid IVA + Acyl-carrier protein (R12193, EC 2.3.1.-). Catalysed by Kdo2-lipid IVA lauroyltransferase/acyltransferase: BMEA_A0889.
- 3-Deoxy-D-manno-octulosonyl-lipid IV(A) + CMP-3-deoxy-D-manno-octulosonate <=> Di[3-deoxy-D-manno-octulosonyl]-lipid IV(A) + CMP (R06285, EC 2.4.99.13). Catalysed by 3-deoxy-D-manno-octulosonic-acid transferase: BMEA_B0215.

Name of this pathway: Lipopolysaccharide biosynthesis - Brucella melitensis ATCC 23457
KEGG pathway bmi00540
Class: Metabolism > Glycan biosynthesis and metabolism

Lipopolysaccharide (LPS) is the major component of the outer membrane of Gram-negative bacteria consisting of three domains: a hydrophobic anchor called lipid A, a non-repeating core oligosaccharide (OS) and a repetitive glycan polymer called O-antigen or O-polysaccharide (O-PS). The enzymes for the biosynthesis of lipid A are well conserved among Gram-negative bacterial species. The core OS connecting lipid A with O-antigen is divided into inner and outer parts. Five core types, K-12 and R1-R4, are identified in Escherichia coli, with the common inner part composed of Kdo (ketodeoxyoctulosonic acid) and Hep (heptose) residues and the outer part made of various sugar residues. O-antigen is the most variable part used for serotyping of pathogenic Escherichia coli, where about 170 types are known. All three domains are involved in toxicity, pathogenicity, antimicrobial resistance and other activities.
